One subsystem of output (mishakula-group/BioEMMA_article), a genome-scale metabolic model of an organism or community that the file does not name: 11 reactions and 6 genes.

reaction | equation | compartment | EC | gene rule | PMID
5,6-Dihydrouracil:NADP+ oxidoreductase | NADP + Hydrouracil ⇌ H+ + NADPH + Uracil | cytosol | 1.3.1.2 | (GJPNBCKF_01184 or GJPNBCKF_02020 or GJPNBCKF_02353) and GJPNBCKF_02626 | -
5,6-Dihydrothymine:NADP+ oxidoreductase | NADP + Dihydrothymine ⇌ H+ + NADPH + Thymine | cytosol | 1.3.1.2 | (GJPNBCKF_01184 or GJPNBCKF_02020 or GJPNBCKF_02353) and GJPNBCKF_02626 | -
5,6-Dihydrouracil amidohydrolase | H2O + Hydrouracil → H+ + 3-Ureidopropanoate | cytosol | 3.5.2.2 | GJPNBCKF_02340 | -
N-Carbamoyl-beta-alanine amidohydrolase | H2O + 2 H+ + 3-Ureidopropanoate → CO2 + NH3 + beta-Alanine | cytosol | 3.5.1.6 | GJPNBCKF_03830 | -
5,6-Dihydrothymine amidohydrolase | H2O + Dihydrothymine ⇌ H+ + 3-Ureidoisobutyrate | cytosol | 3.5.2.2 | GJPNBCKF_02340 | -
3-Ureidoisobutyrate amidohydrolase | H2O + 2 H+ + 3-Ureidoisobutyrate → CO2 + NH3 + 3-Aminoisobutanoate | cytosol | 3.5.1.6 | GJPNBCKF_03830 | -
3-Ureidoisobutyrate amidohydrolase | H2O + 2 H+ + 3-Ureidoisobutyrate → CO2 + NH3 + D-3-Amino-isobutanoate | cytosol | 3.5.1.6 | GJPNBCKF_03830 | -
3-Ureidoisobutyrate amidohydrolase | H2O + 2 H+ + 3-Ureidoisobutyrate → CO2 + NH3 + L-3-Amino-isobutyrate | cytosol | 3.5.1.6 | GJPNBCKF_03830 | -
5,6-dihydro-5-fluorouracil:NADP+ 5-oxidoreductase | H+ + NADPH + 5-FU ⇌ NADP + 5-Fluorodihydrouracil | cytosol | 1.3.1.2 | (GJPNBCKF_01184 or GJPNBCKF_02020 or GJPNBCKF_02353) and GJPNBCKF_02626 | -
5,6-dihydro-5-fluorouracil amidohydrolase | H2O + 5-Fluorodihydrouracil ⇌ H+ + 2-Fluoro-3-ureidopropionic acid | cytosol | 3.5.2.2 | GJPNBCKF_02340 | -
alpha-fluoro-beta-ureidopropionic acid amidohydrolase | H2O + 2 H+ + 2-Fluoro-3-ureidopropionic acid → CO2 + NH3 + alpha-Fluoro-beta-alanine | cytosol | 3.5.1.6 | GJPNBCKF_03830 | -

Genes: GJPNBCKF_03830, GJPNBCKF_01184, GJPNBCKF_02020, GJPNBCKF_02353, GJPNBCKF_02626, GJPNBCKF_02340

Subsystem: thymine degradation